Pathway: 2-Oxocarboxylic acid metabolism - Microvirgula aerodenitrificans
KEGG pathway maer01210
Organism: Microvirgula aerodenitrificans (Prokaryotes > Bacteria > Betaproteobacteria > Microvirgula)
Derived from the reference map by orthology, which does not show that the pathway is active here.
Class: Pathway map

Valine/isoleucine biosynthesis, pyruvate => valine / 2-oxobutanoate => isoleucine (module M00019, complete in this genome)
1. Pyruvate => (S)-2-Acetolactate. (S)-2-Acetolactate + CO2 <=> 2 Pyruvate (R00226, EC 2.2.1.6). Catalysed by acetolactate synthase I/II/III large subunit: ilvB (DAI18_07610); acetolactate synthase I/III small subunit: DAI18_07605.
2. (S)-2-Acetolactate <=> 3-Hydroxy-3-methyl-2-oxobutanoic acid (R05071, EC 1.1.1.86). Catalysed by ketol-acid reductoisomerase: DAI18_07600.
3. 3-Hydroxy-3-methyl-2-oxobutanoic acid => (R)-2,3-Dihydroxy-3-methylbutanoate. (R)-2,3-Dihydroxy-3-methylbutanoate + NADP+ <=> 3-Hydroxy-3-methyl-2-oxobutanoic acid + NADPH + H+ (R04440, EC 1.1.1.86). Catalysed by ketol-acid reductoisomerase: DAI18_07600.
  Alternative to steps 2-3: (S)-2-Acetolactate => (R)-2,3-Dihydroxy-3-methylbutanoate. (R)-2,3-Dihydroxy-3-methylbutanoate + NADP+ <=> (S)-2-Acetolactate + NADPH + H+ (R04439, EC 1.1.1.86). Catalysed by ketol-acid reductoisomerase: DAI18_07600.
4. (R)-2,3-Dihydroxy-3-methylbutanoate => 3-Methyl-2-oxobutanoic acid. (R)-2,3-Dihydroxy-3-methylbutanoate <=> 3-Methyl-2-oxobutanoic acid + H2O (R04441, EC 4.2.1.9). Catalysed by dihydroxy-acid dehydratase: DAI18_12815.
5. 3-Methyl-2-oxobutanoic acid <=> L-Valine. L-Valine + 2-Oxoglutarate <=> 3-Methyl-2-oxobutanoic acid + L-Glutamate (R01214, EC 2.6.1.42). Catalysed by branched-chain amino acid aminotransferase: DAI18_09050, DAI18_13185.
6. New starting compound: 2-Oxobutanoate => (S)-2-Aceto-2-hydroxybutanoate. Pyruvate + 2-Oxobutanoate <=> (S)-2-Aceto-2-hydroxybutanoate + CO2 (R08648, EC 2.2.1.6). Catalysed by acetolactate synthase I/II/III large subunit: ilvB; acetolactate synthase I/III small subunit: DAI18_07605.
7. (S)-2-Aceto-2-hydroxybutanoate <=> (R)-3-Hydroxy-3-methyl-2-oxopentanoate (R05069, EC 1.1.1.86). Catalysed by ketol-acid reductoisomerase: DAI18_07600.
8. (R)-3-Hydroxy-3-methyl-2-oxopentanoate => (R)-2,3-Dihydroxy-3-methylpentanoate. (R)-2,3-Dihydroxy-3-methylpentanoate + NADP+ <=> (R)-3-Hydroxy-3-methyl-2-oxopentanoate + NADPH + H+ (R05068, EC 1.1.1.86). Catalysed by ketol-acid reductoisomerase: DAI18_07600.
9. (R)-2,3-Dihydroxy-3-methylpentanoate => (S)-3-Methyl-2-oxopentanoic acid. (R)-2,3-Dihydroxy-3-methylpentanoate <=> (S)-3-Methyl-2-oxopentanoic acid + H2O (R05070, EC 4.2.1.9). Catalysed by dihydroxy-acid dehydratase: DAI18_12815.
10. (S)-3-Methyl-2-oxopentanoic acid <=> L-Isoleucine. L-Isoleucine + 2-Oxoglutarate <=> (S)-3-Methyl-2-oxopentanoic acid + L-Glutamate (R02199, EC 2.6.1.42). Catalysed by branched-chain amino acid aminotransferase: DAI18_09050, DAI18_13185.

Citrate cycle, first carbon oxidation, oxaloacetate => 2-oxoglutarate (module M00010, complete in this genome)
1. Oxaloacetate + Acetyl-CoA => Citrate. Citrate + CoA <=> Acetyl-CoA + H2O + Oxaloacetate (R00351, EC 2.3.3.1, 2.3.3.5). Catalysed by citrate synthase: gltA (DAI18_02695); 2-methylcitrate synthase: DAI18_13785.
2. Citrate => Isocitrate. Citrate <=> cis-Aconitate + H2O (R01325, EC 4.2.1.3). Catalysed by aconitate hydratase: acnA (DAI18_14990); aconitate hydratase 2 / 2-methylisocitrate dehydratase: acnB (DAI18_15000). Then: Isocitrate <=> cis-Aconitate + H2O (R01900, EC 4.2.1.3). Catalysed by aconitate hydratase: acnA; aconitate hydratase 2 / 2-methylisocitrate dehydratase: acnB. Alternatively: Citrate <=> Isocitrate (R01324, EC 4.2.1.3). Catalysed by aconitate hydratase: acnA; aconitate hydratase 2 / 2-methylisocitrate dehydratase: acnB.
3. Isocitrate => 2-Oxoglutarate. Isocitrate + NADP+ <=> Oxalosuccinate + NADPH + H+ (R01899, EC 1.1.1.42). Catalysed by isocitrate dehydrogenase: DAI18_04530. Then: Oxalosuccinate <=> 2-Oxoglutarate + CO2 (R00268, EC 1.1.1.42). Catalysed by isocitrate dehydrogenase: DAI18_04530. Alternatively: Isocitrate + NADP+ <=> 2-Oxoglutarate + CO2 + NADPH + H+ (R00267, EC 1.1.1.42). Catalysed by isocitrate dehydrogenase: DAI18_04530.

Ornithine biosynthesis, glutamate => ornithine (module M00028, complete in this genome)
1. L-Glutamate => N-Acetyl-L-glutamate. Acetyl-CoA + L-Glutamate <=> CoA + N-Acetyl-L-glutamate (R00259, EC 2.3.1.1). Catalysed by glutamate N-acetyltransferase / amino-acid N-acetyltransferase: argJ (DAI18_03110); amino-acid N-acetyltransferase: DAI18_03070.
2. N-Acetyl-L-glutamate => N-Acetyl-L-glutamate 5-phosphate. ATP + N-Acetyl-L-glutamate <=> ADP + N-Acetyl-L-glutamate 5-phosphate (R02649, EC 2.7.2.8). Catalysed by acetylglutamate kinase: argB (DAI18_04070).
3. N-Acetyl-L-glutamate 5-phosphate => N-Acetyl-L-glutamate 5-semialdehyde. N-Acetyl-L-glutamate 5-semialdehyde + Orthophosphate + NADP+ <=> N-Acetyl-L-glutamate 5-phosphate + NADPH + H+ (R03443, EC 1.2.1.38). Catalysed by N-acetyl-gamma-glutamyl-phosphate reductase: DAI18_03685.
4. N-Acetyl-L-glutamate 5-semialdehyde => N-Acetylornithine. N-Acetylornithine + 2-Oxoglutarate <=> N-Acetyl-L-glutamate 5-semialdehyde + L-Glutamate (R02283, EC 2.6.1.11). Catalysed by acetylornithine/N-succinyldiaminopimelate aminotransferase: DAI18_17460.
5. N-Acetylornithine => L-Ornithine. N-Acetylornithine + L-Glutamate <=> L-Ornithine + N-Acetyl-L-glutamate (R02282, EC 2.3.1.35). Catalysed by glutamate N-acetyltransferase / amino-acid N-acetyltransferase: argJ.

Leucine biosynthesis, 2-oxoisovalerate => 2-oxoisocaproate (module M00432, complete in this genome)
1. 3-Methyl-2-oxobutanoic acid + Acetyl-CoA => alpha-Isopropylmalate. alpha-Isopropylmalate + CoA <=> Acetyl-CoA + 3-Methyl-2-oxobutanoic acid + H2O (R01213, EC 2.3.3.13). Catalysed by 2-isopropylmalate synthase: DAI18_07540.
2. alpha-Isopropylmalate => (2R,3S)-3-Isopropylmalate. alpha-Isopropylmalate <=> 2-Isopropylmaleate + H2O (R03968, EC 4.2.1.33). Catalysed by 3-isopropylmalate/(R)-2-methylmalate dehydratase large subunit: leuC (DAI18_11280); 3-isopropylmalate/(R)-2-methylmalate dehydratase small subunit: leuD (DAI18_11295). Then: (2R,3S)-3-Isopropylmalate <=> 2-Isopropylmaleate + H2O (R04001, EC 4.2.1.33). Catalysed by 3-isopropylmalate/(R)-2-methylmalate dehydratase large subunit: leuC; 3-isopropylmalate/(R)-2-methylmalate dehydratase small subunit: leuD.
3. (2R,3S)-3-Isopropylmalate => 4-Methyl-2-oxopentanoate. (2R,3S)-3-Isopropylmalate + NAD+ <=> (2S)-2-Isopropyl-3-oxosuccinate + NADH + H+ (R04426, EC 1.1.1.85). Catalysed by 3-isopropylmalate dehydrogenase: leuB (DAI18_13590). Then: 4-Methyl-2-oxopentanoate + CO2 <=> (2S)-2-Isopropyl-3-oxosuccinate (R01652). Non-enzymatic.

Pyruvate oxidation, pyruvate => acetyl-CoA (module M00307, complete in this genome)
1. Pyruvate + Thiamin diphosphate => 2-(alpha-Hydroxyethyl)thiamine diphosphate. Pyruvate + Thiamin diphosphate <=> 2-(alpha-Hydroxyethyl)thiamine diphosphate + CO2 (R00014, EC 1.2.4.1, 2.2.1.6). Catalysed by pyruvate dehydrogenase E1 component: aceE (DAI18_07685); acetolactate synthase I/II/III large subunit: ilvB; acetolactate synthase I/III small subunit: DAI18_07605.
2. 2-(alpha-Hydroxyethyl)thiamine diphosphate + Enzyme N6-(lipoyl)lysine <=> [Dihydrolipoyllysine-residue acetyltransferase] S-acetyldihydrolipoyllysine + Thiamin diphosphate (R03270, EC 1.2.4.1). Catalysed by pyruvate dehydrogenase E1 component: aceE.
3. [Dihydrolipoyllysine-residue acetyltransferase] S-acetyldihydrolipoyllysine => Acetyl-CoA + Enzyme N6-(dihydrolipoyl)lysine. Acetyl-CoA + Enzyme N6-(dihydrolipoyl)lysine <=> CoA + [Dihydrolipoyllysine-residue acetyltransferase] S-acetyldihydrolipoyllysine (R02569, EC 2.3.1.12). Catalysed by pyruvate dehydrogenase E2 component (dihydrolipoyllysine-residue acetyltransferase): aceF (DAI18_07690).
  Alternative to steps 1-3: Pyruvate => Acetyl-CoA. Pyruvate + CoA + NAD+ <=> Acetyl-CoA + CO2 + NADH + H+ (R00209, EC 1.2.1.104). Catalysed by pyruvate dehydrogenase E1 component: aceE; dihydrolipoyl dehydrogenase: lpdA (DAI18_02675), DAI18_15845; pyruvate dehydrogenase E2 component (dihydrolipoyllysine-residue acetyltransferase): aceF. Alternatively: 2 Reduced ferredoxin + Acetyl-CoA + CO2 + 2 H+ <=> 2 Oxidized ferredoxin + Pyruvate + CoA (R01196, EC 1.2.7.1). Catalysed by pyruvate-ferredoxin/flavodoxin oxidoreductase: DAI18_17365. Alternatively: Pyruvate + CoA + Oxidized flavodoxin <=> Acetyl-CoA + CO2 + Reduced flavodoxin (R10866, EC 1.2.8.1). Catalysed by pyruvate-ferredoxin/flavodoxin oxidoreductase: DAI18_17365.
4. Enzyme N6-(dihydrolipoyl)lysine => Enzyme N6-(lipoyl)lysine. Enzyme N6-(dihydrolipoyl)lysine + NAD+ <=> Enzyme N6-(lipoyl)lysine + NADH + H+ (R07618, EC 1.8.1.4). Catalysed by dihydrolipoyl dehydrogenase: lpdA, DAI18_15845.

Isoleucine biosynthesis, pyruvate => 2-oxobutanoate (module M00535, partly present)
1. Pyruvate => (R)-2-Methylmalate. Reaction R07399. No gene is listed for this step.
2. (R)-2-Methylmalate => 2-Methylmaleate. (R)-2-Methylmalate <=> 2-Methylmaleate + H2O (R03896, EC 4.2.1.35). Catalysed by 3-isopropylmalate/(R)-2-methylmalate dehydratase large subunit: leuC; 3-isopropylmalate/(R)-2-methylmalate dehydratase small subunit: leuD.
3. 2-Methylmaleate => D-erythro-3-Methylmalate. 2-Methylmaleate + H2O <=> D-erythro-3-Methylmalate (R03898, EC 4.2.1.35). Catalysed by 3-isopropylmalate/(R)-2-methylmalate dehydratase large subunit: leuC; 3-isopropylmalate/(R)-2-methylmalate dehydratase small subunit: leuD.
4. D-erythro-3-Methylmalate => 2-Oxobutanoate. 2-Oxobutanoate + CO2 + NADH + H+ <=> D-erythro-3-Methylmalate + NAD+ (R00994, EC 1.1.1.85). Catalysed by 3-isopropylmalate dehydrogenase: leuB.

Further reactions
  Homoisocitrate => 2-Oxoadipate. Homoisocitrate + NAD+ <=> 2-Oxoadipate + CO2 + NADH + H+ (R01934, EC 1.1.1.87). Catalysed by homoisocitrate dehydrogenase: DAI18_01190.
  L-Aspartate => 4-Phospho-L-aspartate. ATP + L-Aspartate <=> ADP + 4-Phospho-L-aspartate (R00480, EC 2.7.2.4). Catalysed by aspartate kinase: DAI18_11920.
  4-Phospho-L-aspartate => L-Aspartate 4-semialdehyde. L-Aspartate 4-semialdehyde + Orthophosphate + NADP+ <=> 4-Phospho-L-aspartate + NADPH + H+ (R02291, EC 1.2.1.11). Catalysed by aspartate-semialdehyde dehydrogenase: asd (DAI18_13595).
  2-Oxoglutarate <=> L-Glutamate. L-Alanine + 2-Oxoglutarate <=> Pyruvate + L-Glutamate (R00258, EC 2.6.1.2). Catalysed by alanine-synthesizing transaminase: DAI18_02445.
  Links 2-Oxoglutarate + L-Phenylalanine and L-Glutamate + Phenylpyruvate. L-Phenylalanine + 2-Oxoglutarate <=> Phenylpyruvate + L-Glutamate (R00694, EC 2.6.1.1). Catalysed by aspartate aminotransferase: DAI18_11820, DAI18_13975.
  Links 2-Oxoglutarate + L-Tyrosine and L-Glutamate + 3-(4-Hydroxyphenyl)pyruvate. L-Tyrosine + 2-Oxoglutarate <=> 3-(4-Hydroxyphenyl)pyruvate + L-Glutamate (R00734, EC 2.6.1.1). Catalysed by aspartate aminotransferase: DAI18_11820, DAI18_13975.
  2-Oxoglutarate => Succinyl-CoA. 2-Oxoglutarate + CoA + NAD+ <=> Succinyl-CoA + CO2 + NADH + H+ (R08549, EC 1.2.1.105). Catalysed by 2-oxoglutarate dehydrogenase E1 component: sucA (DAI18_02690); dihydrolipoyl dehydrogenase: lpdA, DAI18_15845; 2-oxoglutarate dehydrogenase E2 component (dihydrolipoamide succinyltransferase): DAI18_02685.
  Homoisocitrate => Oxaloglutarate. Homoisocitrate + NAD+ <=> Oxaloglutarate + NADH + H+ (R04862, EC 1.1.1.87). Catalysed by homoisocitrate dehydrogenase: DAI18_01190.
  Oxaloglutarate => 2-Oxoadipate. Oxaloglutarate <=> 2-Oxoadipate + CO2 (R01936, EC 1.1.1.87). Catalysed by homoisocitrate dehydrogenase: DAI18_01190.
  2-Oxoadipate => Glutaryl-CoA. 2-Oxoadipate + CoA + NAD+ <=> Glutaryl-CoA + CO2 + NADH + H+ (R01933, EC 1.2.1.-). Catalysed by dihydrolipoyl dehydrogenase: lpdA, DAI18_15845; 2-oxoglutarate dehydrogenase E2 component (dihydrolipoamide succinyltransferase): DAI18_02685.
  3-Methyl-2-oxobutanoic acid => 2-Methylpropanoyl-CoA. 3-Methyl-2-oxobutanoic acid + CoA + NAD+ <=> 2-Methylpropanoyl-CoA + CO2 + NADH + H+ (R01210, EC 1.2.1.25). Catalysed by 2-oxoisovalerate dehydrogenase E1 component subunit alpha: pdhA (DAI18_13290); 2-oxoisovalerate dehydrogenase E1 component subunit beta: DAI18_13295; dihydrolipoyl dehydrogenase: lpdA, DAI18_15845; 2-oxoisovalerate dehydrogenase E2 component (dihydrolipoyl transacylase): DAI18_13300.
  2-Oxobutanoate <=> (S)-2-Aminobutanoate. (S)-2-Aminobutanoate + 2-Oxoglutarate <=> 2-Oxobutanoate + L-Glutamate (R10991, EC 2.6.1.42). Catalysed by branched-chain amino acid aminotransferase: DAI18_09050, DAI18_13185.
  (S)-3-Methyl-2-oxopentanoic acid => (S)-2-Methylbutanoyl-CoA. (S)-3-Methyl-2-oxopentanoic acid + CoA + NAD+ <=> (S)-2-Methylbutanoyl-CoA + CO2 + NADH + H+ (R03171, EC 1.2.1.25). Catalysed by 2-oxoisovalerate dehydrogenase E1 component subunit alpha: pdhA; 2-oxoisovalerate dehydrogenase E1 component subunit beta: DAI18_13295; dihydrolipoyl dehydrogenase: lpdA, DAI18_15845; 2-oxoisovalerate dehydrogenase E2 component (dihydrolipoyl transacylase): DAI18_13300.
  Oxaloacetate <=> L-Aspartate. L-Aspartate + 2-Oxoglutarate <=> Oxaloacetate + L-Glutamate (R00355, EC 2.6.1.1). Catalysed by aspartate aminotransferase: DAI18_11820, DAI18_13975.
  alpha-Isopropylmalate => (2R,3S)-3-Isopropylmalate. (2R,3S)-3-Isopropylmalate <=> alpha-Isopropylmalate (R10170, EC 4.2.1.33). Catalysed by 3-isopropylmalate/(R)-2-methylmalate dehydratase large subunit: leuC; 3-isopropylmalate/(R)-2-methylmalate dehydratase small subunit: leuD.
  (2R,3S)-3-Isopropylmalate => 4-Methyl-2-oxopentanoate. (2R,3S)-3-Isopropylmalate + NAD+ <=> 4-Methyl-2-oxopentanoate + CO2 + NADH + H+ (R10052, EC 1.1.1.85). Catalysed by 3-isopropylmalate dehydrogenase: leuB.
  4-Methyl-2-oxopentanoate <=> L-Leucine. L-Leucine + 2-Oxoglutarate <=> 4-Methyl-2-oxopentanoate + L-Glutamate (R01090, EC 2.6.1.42). Catalysed by branched-chain amino acid aminotransferase: DAI18_09050, DAI18_13185.
  4-Methyl-2-oxopentanoate => 3-Methylbutanoyl-CoA. 4-Methyl-2-oxopentanoate + CoA + NAD+ <=> 3-Methylbutanoyl-CoA + CO2 + NADH + H+ (R01651, EC 1.2.1.25). Catalysed by 2-oxoisovalerate dehydrogenase E1 component subunit alpha: pdhA; 2-oxoisovalerate dehydrogenase E1 component subunit beta: DAI18_13295; dihydrolipoyl dehydrogenase: lpdA, DAI18_15845; 2-oxoisovalerate dehydrogenase E2 component (dihydrolipoyl transacylase): DAI18_13300.
  2-(2'-Methylthio)ethylmalic acid <=> 3-(2'-Methylthio)ethylmalic acid (R08620, EC 4.2.1.170). Catalysed by 3-isopropylmalate/(R)-2-methylmalate dehydratase large subunit: leuC.
  Links 2-Oxo-5-methylthiopentanoic acid and Homomethionine. 2-Oxo-5-methylthiopentanoic acid + L-Amino acid <=> Homomethionine + 2-Oxo acid (R08622, EC 2.6.1.-). Catalysed by branched-chain amino acid aminotransferase: DAI18_09050, DAI18_13185.
  2-(3'-Methylthio)propylmalic acid <=> 3-(3'-Methylthio)propylmalic acid (R08624, EC 4.2.1.170). Catalysed by 3-isopropylmalate/(R)-2-methylmalate dehydratase large subunit: leuC.
  Links 2-Oxo-6-methylthiohexanoic acid and Dihomomethionine. 2-Oxo-6-methylthiohexanoic acid + L-Amino acid <=> Dihomomethionine + 2-Oxo acid (R08626, EC 2.6.1.-). Catalysed by branched-chain amino acid aminotransferase: DAI18_09050, DAI18_13185.
  2-(4'-Methylthio)butylmalic acid <=> 3-(4'-Methylthio)butylmalic acid (R08628, EC 4.2.1.170). Catalysed by 3-isopropylmalate/(R)-2-methylmalate dehydratase large subunit: leuC.
  2-(5'-Methylthio)pentylmalic acid <=> 3-(5'-Methylthio)pentylmalic acid (R08634, EC 4.2.1.170). Catalysed by 3-isopropylmalate/(R)-2-methylmalate dehydratase large subunit: leuC.
  2-(6'-Methylthio)hexylmalic acid <=> 3-(6'-Methylthio)hexylmalic acid (R08641, EC 4.2.1.170). Catalysed by 3-isopropylmalate/(R)-2-methylmalate dehydratase large subunit: leuC.
  2-(7'-Methylthio)heptylmalic acid <=> 3-(7'-Methylthio)heptylmalic acid (R08645, EC 4.2.1.170). Catalysed by 3-isopropylmalate/(R)-2-methylmalate dehydratase large subunit: leuC.

Modules complete in this genome
  Valine/isoleucine biosynthesis, pyruvate => valine / 2-oxobutanoate => isoleucine (M00019)
  Ornithine biosynthesis, glutamate => ornithine (M00028)
  Citrate cycle, first carbon oxidation, oxaloacetate => 2-oxoglutarate (M00010)
  Leucine biosynthesis, 2-oxoisovalerate => 2-oxoisocaproate (M00432)
  Pyruvate oxidation, pyruvate => acetyl-CoA (M00307)
